One subsystem of 1127699.140 (emmamglass/ProbioticsAndWomensHealth), a genome-scale metabolic model of Hoylesella saccharolytica F0055: 11 reactions and 10 genes.
The model file names no subsystems; reactions are grouped by the subsystem or pathway that their identifiers have in BiGG, VMH, KEGG or MetaCyc, so a group may be only a fragment of its pathway.
The model names genes by KEGG entries, such as pdt:Prede_0672. These are probably homologs, not this organism's own genes.

1. Phosphoribosyladenosine Triphosphate:Pyrophosphate Phosphoribosyltransferase, EC 2.4.2.17
   ATP + PRPP -> Phosphoribosyl-ATP + PPi + H+  (cytosol)
   Genes: pdt:Prede_0672

2. Phosphoribosyl-Atp Pyrophosphatase, EC 3.6.1.31
   H2O + Phosphoribosyl-ATP -> Phosphoribosyl-AMP + PPi + 2 H+  (cytosol)
   Genes: pdt:Prede_0594

3. 1-(5-phospho-D-ribosyl)-AMP 1,6-hydrolase, EC 3.5.4.19
   H2O + Phosphoribosyl-AMP <-> phosphoribosylformiminoaicar-phosphate  (cytosol)
   Genes: pdt:Prede_0594

4. 1-(5-Phosphoribosyl)-5-[(5-Phosphoribosylamino)Methylideneamino]Imidazole-4-Carboxamide Ketol-Isomerase, EC 5.3.1.16
   phosphoribosylformiminoaicar-phosphate <-> phosphoribulosylformimino-AICAR-phosphate  (cytosol)
   Genes: pru:PRU_0484

5. GLUTAMIDOTRANS-RXN, EC 2.4.2.-, 4.1.3.-, 4.3.2.10
   L-Glutamine + phosphoribulosylformimino-AICAR-phosphate -> L-Glutamate + H+ + D-erythro-imidazol-glycerol-phosphate + AICAR  (cytosol)
   Genes: pdt:Prede_0591 or pdt:Prede_0593

6. 5-Amino-2-oxopentanoate:2-oxoglutarate aminotransferase, EC 2.6.1.9
   L-Glutamate + imidazole acetol-phosphate <-> 2-Oxoglutarate + L-histidinol-phosphate  (cytosol)
   Genes: pdt:Prede_0674

7. HISTIDPHOS-RXN, EC 3.1.3.15
   L-histidinol-phosphate + H2O -> Phosphate + L-Histidinol  (cytosol)
   Genes: pdt:Prede_1796

8. Histidinol dehydrogenase, EC 1.1.1.23
   L-Histidinol + NAD <-> NADH + H+ + L-Histidinal  (cytosol)
   Genes: pdt:Prede_0673 or tpi:TREPR_3204

9. Histidinal dehydrogenase, EC 1.1.1.23
   L-Histidinal + H2O + NAD <-> L-Histidine + NADH + 2 H+  (cytosol)
   Genes: pdt:Prede_0673 or tpi:TREPR_3204

10. L-Histidine Ammonia-Lyase (Urocanate-Forming), EC 4.3.1.3
   L-Histidine -> Urocanate + NH3  (cytosol)
   Genes: boa:Bovatus_04083

11. D-erythro-1-(Imidazol-4-yl)glycerol 3-phosphate hydro-lyase, EC 4.2.1.19
   D-erythro-imidazol-glycerol-phosphate -> imidazole acetol-phosphate + H2O  (cytosol)
   Genes: pdt:Prede_1796

Genes: pru:PRU_0484, pdt:Prede_0673, tpi:TREPR_3204, pdt:Prede_1796, pdt:Prede_0591, pdt:Prede_0593, pdt:Prede_0674, pdt:Prede_0672, pdt:Prede_0594, boa:Bovatus_04083

Subsystem: Histidine metabolism